Staphylococcus_aureus_subsp._aureus_N315_SEED_model (yw595/SEED): Isoleucine degradation
Organism: Staphylococcus aureus subsp. aureus N315
8 reactions and 11 genes.

1. L-Isoleucine:2-oxoglutarate aminotransferase, EC 2.6.1.42
   2-Oxoglutarate + L-Isoleucine <-> L-Glutamate + 3MOP  (cytosol)
   Genes: peg.526

2. rxn07434, EC 1.2.4.4
   TPP + H+ + 3MOP -> CO2 + 2-Methyl-1-hydroxybutyl-TPP  (cytosol)
   Genes: peg.1392 and peg.1393

3. rxn07435, EC 1.2.4.4
   Lipoamide + 2-Methyl-1-hydroxybutyl-TPP <-> TPP + S-(2-Methylbutanoyl)-dihydrolipoamide-E  (cytosol)
   Genes: peg.1392 and peg.1393

4. (S)-2-methylbutanoyl-CoA:enzyme N6-(dihydrolipoyl)lysine, EC 2.3.1.168
   Dihydrolipoamide + 2-Methylbutyryl-CoA <-> CoA + S-(2-Methylbutanoyl)-dihydrolipoamide-E  (cytosol)
   Genes: peg.1391

5. (2S,3S)-3-hydroxy-2-methylbutanoyl-CoA:NAD+ oxidoreductase, EC 1.1.1.35
   NAD + 2-methyl-3-hydroxy-butyryl-CoA <-> NADH + H+ + 2-Methylacetoacetyl-CoA  (cytosol)
   Genes: (peg.2223) or (peg.229)

6. Propanoyl-CoA:acetyl-CoA C-acyltransferase, EC 2.3.1.16
   Acetyl-CoA + Propionyl-CoA <-> CoA + 2-Methylacetoacetyl-CoA  (cytosol)
   Genes: (peg.228) or (peg.349) or (peg.548)

7. (2S,3S)-3-Hydroxy-2-methylbutanoyl-CoA hydro-liase, EC 4.2.1.17
   2-methyl-3-hydroxy-butyryl-CoA <-> H2O + Tiglyl-CoA  (cytosol)
   Genes: peg.229

8. (S)-2-methylbutanoyl-CoA:oxygen 2,3-oxidoreductase, EC 1.3.99.2
   O2 + 2 2-Methylbutyryl-CoA -> 2 H2O + 2 Tiglyl-CoA  (cytosol)
   Genes: (peg.173) or (peg.2160)